Alternate Carbon and Nitrogen source, D Amino acids Metabolism in an organism or community that the file does not name
Subsystem of SRR9220267.asm1 (Gibbons-Lab/2021_microbiome_course_data), a genome-scale metabolic model of an organism or community that the file does not name. It holds 9 reactions and 2 genes.
The model file names no subsystems; reactions are grouped by the subsystem or pathway that their identifiers have in BiGG, VMH, KEGG or MetaCyc, so a group may be only a fragment of its pathway.

- FAD + H2O + D Valine + 2 H+ -> 3-Methyl-2-oxobutanoate + FADH2 + Ammonium in the cytosol. D Amino acid dehydrogenase  val D, encoded by k141_22_21.
- D-Arginine + FAD + H2O -> 2-Oxoarginine + FADH2 + Ammonium in the cytosol. D Amino acid dehydrogenase  arg D, encoded by k141_22_21.
- FAD + H2O + D-Ornithine -> 5-Amino-2-oxopentanoate + FADH2 + Ammonium in the cytosol. D Amino acid dehydrogenase  orn D, encoded by k141_22_21.
- FAD + D-Proline -> 1-Pyrroline-2-carboxylate + FADH2 in the cytosol. D Amino acid dehydrogenase  pro D, encoded by k141_22_21.
- 1-Pyrroline-2-carboxylate + 2 H+ + NADPH -> NADP+ + L-Proline in the cytosol. Delta1 piperideine 2 carboxylate reductase, no gene assigned.
- FAD + H2O + D-Serine -> FADH2 + Hydroxypyruvate + Ammonium in the cytosol. D Amino acid dehydrogenase  ser D, encoded by k141_22_21.
- L-Cysteine <-> D-Cysteine in the cytosol. Cysteine racemase, encoded by k141_86_20.
- L-Methionine <-> D-Methionine in the cytosol. Methionine racemase, encoded by k141_86_20.
- FAD + H2O + D-Methionine -> 2-keto-4-methylthiobutyrate + FADH2 + Ammonium in the cytosol. D Amino acid dehydrogenase  D met, encoded by k141_22_21.

Genes: k141_22_21, k141_86_20